EMBL GEMs Intestinimonas butyriciproducens AF211: Central Metabolism
Organism: Intestinimonas butyriciproducens AF211
6 reactions and 8 genes.
The model file names no subsystems; reactions are grouped by the subsystem or pathway that their identifiers have in BiGG, VMH, KEGG or MetaCyc, so a group may be only a fragment of its pathway.

- H+ + NADPH + Succinic semialdehyde ⇌ Gamma-hydroxybutyrate + NADP+ in the cytosol. Gamma-hydroxybutyrate dehydrogenase (NADPH) (EC 1.1.1.-, 1.1.1.), no gene assigned.
- Gamma-hydroxybutyrate + Succinyl-CoA ⇌ Succinate + 4-Hydroxybutanoyl-CoA in the cytosol. 3-oxoacid CoA-transferase (Succinyl-CoA: 4-hydroxybutanoate), encoded by WP_058117850.1.
- Myo-Inositol + NAD+ → H+ + NADH + 2-Inosose in the cytosol. Inositol 2-dehydrogenase (EC 1.1.1.18), encoded by SRB521_RS14895.
- Acetoacetate + Succinyl-CoA → Acetoacetyl-CoA + Succinate in the cytosol. 3-oxoacid CoA-transferase (Succinyl-CoA: acetoacetate) (EC 2.8.3.5), encoded by WP_058117850.1 or WP_058118466.1 or (WP_033118385.1 and WP_058118164.1) or (WP_033118385.1 and WP_058118466.1) or (WP_033118385.1 and SRB521_RS14780).
- ATP + Phosphate + Pyruvate → AMP + H+ + Phosphoenolpyruvate + Diphosphate in the cytosol. Pyruvate,phosphate dikinase. (EC 2.7.9.1), encoded by WP_033119113.1.
- Vinylacetyl-CoA ⇌ Crotonoyl-CoA in the cytosol. Vinylacetyl-CoA Delta-isomerase (EC 5.3.3.3), encoded by WP_058116869.1.

Genes: SRB521_RS14895, WP_058117850.1, WP_058118466.1, WP_033118385.1, WP_058118164.1, SRB521_RS14780, WP_033119113.1, WP_058116869.1